Transport in Cellvibrio japonicus Ueda107
Subsystem of KBase model GCF_000019225.1, a genome-scale metabolic model of Cellvibrio japonicus Ueda107. It holds 47 reactions and 34 genes.
The model file names no subsystems; reactions are grouped by the subsystem or pathway that their identifiers have in BiGG, VMH, KEGG or MetaCyc, so a group may be only a fragment of its pathway.

1. Lead (Pb+2) ABC transporter (rxn10344_c0)
   H2O [cytosol] + ATP [cytosol] + Pb [cytosol] → ADP [cytosol] + Phosphate [cytosol] + H+ [cytosol] + Pb [extracellular space]
   Genes: CJA_RS08950 and CJA_RS00260 and CJA_RS09855 and CJA_RS08920

2. oligopeptide-transporting ATPase (rxn05542_c0), EC 3.6.3.23, 3.A.1.5.-
   H2O [cytosol] + ATP [cytosol] + L-alanylglycine [extracellular space] → ADP [cytosol] + Phosphate [cytosol] + H+ [cytosol] + L-alanylglycine [cytosol]
   Genes: CJA_RS09990

3. Dipeptide transport via ABC system (ala-thr) (rxn05545_c0), EC 3.A.1.5.-
   H2O [cytosol] + ATP [cytosol] + ala-L-Thr-L [extracellular space] → ADP [cytosol] + Phosphate [cytosol] + H+ [cytosol] + ala-L-Thr-L [cytosol]
   Genes: CJA_RS09990

4. phosphate ABC transporter permease protein (rxn11268_c0)
   PPi [cytosol] + H+ [cytosol] → PPi [extracellular space] + H+ [extracellular space]
   Genes: CJA_RS02360

5. Dipeptide transport via ABC system (ala-glu) (rxn05541_c0), EC 3.A.1.5.-
   H2O [cytosol] + ATP [cytosol] + ala-L-glu-L [extracellular space] → ADP [cytosol] + Phosphate [cytosol] + H+ [cytosol] + ala-L-glu-L [cytosol]
   Genes: CJA_RS09990

6. salicin transport via PEP:Pyr PTS (rxn05647_c0)
   Phosphoenolpyruvate [cytosol] + Salicin [extracellular space] ⇌ Pyruvate [cytosol] + Salicin-6P [cytosol]
   Genes: CJA_RS02290

7. oligopeptide-transporting ATPase (rxn05539_c0), EC 3.6.3.23, 3.A.1.5.-
   H2O [cytosol] + ATP [cytosol] + Cys-Gly [extracellular space] → ADP [cytosol] + Phosphate [cytosol] + H+ [cytosol] + Cys-Gly [cytosol]
   Genes: CJA_RS09990

8. Ammonia transport via diffusion (rxn05466_c0)
   NH3 [extracellular space] ⇌ NH3 [cytosol]
   Genes: CJA_RS10265 and CJA_RS16350

9. hexanesulfonate transport via ABC system (rxn05585_c0)
   H2O [cytosol] + ATP [cytosol] + hexanesulfonate [extracellular space] → ADP [cytosol] + Phosphate [cytosol] + H+ [cytosol] + hexanesulfonate [cytosol]
   Genes: CJA_RS11220 and CJA_RS11305 and CJA_RS11260 and CJA_RS11215 and CJA_RS11225

10. oligopeptide-transporting ATPase (rxn05535_c0), EC 3.6.3.23, 3.A.1.5.-
   H2O [cytosol] + ATP [cytosol] + Gly-Met [extracellular space] → ADP [cytosol] + Phosphate [cytosol] + H+ [cytosol] + Gly-Met [cytosol]
   Genes: CJA_RS09990

11. cytochrome oxidase bo3 (ubiquinol-8: 2.5 protons) (rxn10113_c0)
   0.5 O2 [cytosol] + 2.5 H+ [cytosol] + Ubiquinol-8 [cytosol] → H2O [cytosol] + 2.5 H+ [extracellular space] + Ubiquinone-8 [cytosol]
   Genes: (CJA_RS15545 and CJA_RS15550) or CJA_RS07325 or (CJA_RS13445 and CJA_RS13450) or CJA_RS11295

12. Hexadecanoate transport via proton symport (rxn10162_c0)
   H+ [extracellular space] + Palmitate [extracellular space] ⇌ H+ [cytosol] + Palmitate [cytosol]
   Genes: CJA_RS12160

13. oligopeptide-transporting ATPase (rxn05533_c0), EC 3.6.3.23, 3.A.1.5.-
   H2O [cytosol] + ATP [cytosol] + ala-L-asp-L [extracellular space] → ADP [cytosol] + Phosphate [cytosol] + H+ [cytosol] + ala-L-asp-L [cytosol]
   Genes: CJA_RS09990

14. Gly-Phe ABC transporters (rxn12850_c0), EC 3.A.1.5.-
   H2O [cytosol] + ATP [cytosol] + Gly-Phe [extracellular space] → ADP [cytosol] + Phosphate [cytosol] + H+ [cytosol] + Gly-Phe [cytosol]
   Genes: CJA_RS09990

15. Gly-Cys ABC transporters (rxn12848_c0), EC 3.A.1.5.-
   H2O [cytosol] + ATP [cytosol] + Gly-Cys [extracellular space] → ADP [cytosol] + Phosphate [cytosol] + H+ [cytosol] + Gly-Cys [cytosol]
   Genes: CJA_RS09990

16. oligopeptide-transporting ATPase (rxn05547_c0), EC 3.6.3.23, 3.A.1.5.-
   H2O [cytosol] + ATP [cytosol] + Gly-Gln [extracellular space] → ADP [cytosol] + Phosphate [cytosol] + H+ [cytosol] + Gly-Gln [cytosol]
   Genes: CJA_RS09990

17. ATP phosphohydrolase (vitamin B12-importing) (rxn05515_c0), EC 3.6.3.33
   H2O [cytosol] + ATP [cytosol] + Vitamin B12r [extracellular space] → ADP [cytosol] + Phosphate [cytosol] + H+ [cytosol] + Vitamin B12r [cytosol]
   Genes: CJA_RS18150

18. Inorganic phosphate transporter (rxn05312_c0), EC 2.A.20.-.-
   Phosphate [cytosol] + H+ [cytosol] → Phosphate [extracellular space] + H+ [extracellular space]
   Genes: CJA_RS02360

19. ZN2t4 (rxn05315_c0)
   Zn2+ [cytosol] + H+ [extracellular space] + K+ [extracellular space] ⇌ Zn2+ [extracellular space] + H+ [cytosol] + K+ [cytosol]
   Genes: CJA_RS08965

20. Gly-Try ABC transporters (rxn12851_c0), EC 3.A.1.5.-
   H2O [cytosol] + ATP [cytosol] + Gly-Tyr [extracellular space] → ADP [cytosol] + Phosphate [cytosol] + H+ [cytosol] + Gly-Tyr [cytosol]
   Genes: CJA_RS09990

21. Proton sodium antiport (rxn05209_c0)
   H+ [cytosol] + Na+ [extracellular space] ⇌ H+ [extracellular space] + Na+ [cytosol]
   Genes: CJA_RS04355 or (CJA_RS07385 and CJA_RS14000) or (CJA_RS07385 and CJA_RS14000)

22. Tetradecanoate transport via proton symport (rxn10163_c0)
   H+ [extracellular space] + Myristic acid [extracellular space] ⇌ H+ [cytosol] + Myristic acid [cytosol]
   Genes: CJA_RS12160

23. cobalt transport in/out via permease (no H+) (rxn10474_c0)
   Co2+ [cytosol] ⇌ Co2+ [extracellular space]
   Genes: CJA_RS03765 and CJA_RS13705

24. chlorideion transport out via diffusion (rxn10473_c0)
   Cl- [cytosol] ⇌ Cl- [extracellular space]
   Genes: CJA_RS04360

25. oligopeptide-transporting ATPase (rxn05544_c0), EC 3.6.3.23, 3.A.1.5.-
   H2O [cytosol] + ATP [cytosol] + Ala-Leu [extracellular space] → ADP [cytosol] + Phosphate [cytosol] + H+ [cytosol] + Ala-Leu [cytosol]
   Genes: CJA_RS09990

26. cadminum transport out via antiport (rxn05517_c0)
   H+ [extracellular space] + K+ [extracellular space] + Cd2+ [cytosol] ⇌ H+ [cytosol] + K+ [cytosol] + Cd2+ [extracellular space]
   Genes: CJA_RS08965

27. cysteate transport via ABC system (rxn05599_c0)
   H2O [cytosol] + ATP [cytosol] + L-Cysteate [extracellular space] → ADP [cytosol] + Phosphate [cytosol] + H+ [cytosol] + L-Cysteate [cytosol]
   Genes: CJA_RS11220 and CJA_RS11305 and CJA_RS11260 and CJA_RS11215 and CJA_RS11225

28. oligopeptide-transporting ATPase (rxn05537_c0), EC 3.6.3.23
   H2O [cytosol] + ATP [cytosol] + gly-asp-L [extracellular space] → ADP [cytosol] + Phosphate [cytosol] + H+ [cytosol] + gly-asp-L [cytosol]
   Genes: CJA_RS09990

29. nitrate transport in via proton symport (rxn05627_c0)
   H+ [extracellular space] + Nitrate [extracellular space] ⇌ H+ [cytosol] + Nitrate [cytosol]
   Genes: CJA_RS01625

30. MOPS transport via ABC system (rxn05620_c0)
   H2O [cytosol] + ATP [cytosol] + MOPS [extracellular space] → ADP [cytosol] + Phosphate [cytosol] + H+ [cytosol] + MOPS [cytosol]
   Genes: CJA_RS11220 and CJA_RS11305 and CJA_RS11260 and CJA_RS11215 and CJA_RS11225

31. Dipeptide transport via ABC system (gly-pro-L) (rxn05538_c0), EC 3.A.1.5.-
   H2O [cytosol] + ATP [cytosol] + gly-pro-L [extracellular space] → ADP [cytosol] + Phosphate [cytosol] + H+ [cytosol] + gly-pro-L [cytosol]
   Genes: CJA_RS09990

32. cytochrome-c oxidase (H+/e- = 2) (rxn10043_c0), EC 1.9.3.1
   0.5 O2 [cytosol] + 6 H+ [cytosol] + 2 Cytochrome c2+ [cytosol] ⇌ H2O [cytosol] + 4 H+ [extracellular space] + 2 Cytochrome c3+ [cytosol]
   Genes: CJA_RS04285 and CJA_RS04275 and CJA_RS04270

33. Gly-Leu ABC transporters (rxn12849_c0), EC 3.A.1.5.-
   H2O [cytosol] + ATP [cytosol] + Gly-Leu [extracellular space] → ADP [cytosol] + Phosphate [cytosol] + H+ [cytosol] + Gly-Leu [cytosol]
   Genes: CJA_RS09990

34. O2 transport via diffusion (rxn05468_c0)
   O2 [extracellular space] ⇌ O2 [cytosol]

35. Vitamin ABC transport (rxn05187_c0)
   H2O [cytosol] + ATP [cytosol] + Vitamin B12 [extracellular space] → ADP [cytosol] + Phosphate [cytosol] + H+ [cytosol] + Vitamin B12 [cytosol]
   Genes: CJA_RS18150

36. Dipeptide transport via ABC system (gly-glu) (rxn05534_c0)
   H2O [cytosol] + ATP [cytosol] + gly-glu-L [extracellular space] → ADP [cytosol] + Phosphate [cytosol] + H+ [cytosol] + gly-glu-L [cytosol]
   Genes: CJA_RS09990

37. oligopeptide-transporting ATPase (rxn05540_c0), EC 3.6.3.23, 3.A.1.5.-
   H2O [cytosol] + ATP [cytosol] + Ala-Gln [extracellular space] → ADP [cytosol] + Phosphate [cytosol] + H+ [cytosol] + Ala-Gln [cytosol]
   Genes: CJA_RS09990

38. Dipeptide transport via ABC system (met-ala) (rxn05536_c0), EC 3.A.1.5.-
   H2O [cytosol] + ATP [cytosol] + met-L-ala-L [extracellular space] → ADP [cytosol] + Phosphate [cytosol] + H+ [cytosol] + met-L-ala-L [cytosol]
   Genes: CJA_RS09990

39. Dipeptide transport via ABC system (gly-asn) (rxn05546_c0), EC 3.A.1.5.-
   H2O [cytosol] + ATP [cytosol] + gly-asn-L [extracellular space] → ADP [cytosol] + Phosphate [cytosol] + H+ [cytosol] + gly-asn-L [cytosol]
   Genes: CJA_RS09990

40. Octadecanoate transport via proton symport (rxn10161_c0)
   H+ [extracellular space] + ocdca [extracellular space] ⇌ H+ [cytosol] + ocdca [cytosol]
   Genes: CJA_RS12160

41. oligopeptide-transporting ATPase (rxn05543_c0), EC 3.6.3.23, 3.A.1.5.-
   H2O [cytosol] + ATP [cytosol] + Ala-His [extracellular space] → ADP [cytosol] + Phosphate [cytosol] + H+ [cytosol] + Ala-His [cytosol]
   Genes: CJA_RS09990

42. CO2 transporter via diffusion (rxn05467_c0)
   CO2 [extracellular space] ⇌ CO2 [cytosol]

43. transport of 4-hydroxybenzyl alcohol [extraorganism-cytosol](passive) (rxn12376_c0)
   4-Hydroxy-benzylalcohol [cytosol] → 4-Hydroxy-benzylalcohol [extracellular space]

44. Copper transport via ABC system (rxn10481_c0)
   H2O [cytosol] + ATP [cytosol] + Cu2+ [extracellular space] → ADP [cytosol] + Phosphate [cytosol] + Cu2+ [cytosol] + H+ [cytosol]
   Genes: CJA_RS09855 and CJA_RS12695 and CJA_RS00260 and CJA_RS08920 and CJA_RS08950

45. Copper-transporting ATPase (rxn05528_c0), EC 3.6.3.-, 3.6.3.4, 3.A.3.-.-
   H2O [cytosol] + ATP [cytosol] + Cu2+ [cytosol] → ADP [cytosol] + Phosphate [cytosol] + Cu2+ [extracellular space] + H+ [cytosol]
   Genes: CJA_RS09855 and CJA_RS12695 and CJA_RS00260 and CJA_RS08920 and CJA_RS08950

46. Mg2+-importing ATPase (rxn10571_c0), EC 3.6.3.2, 7.2.2.m
   H2O [cytosol] + ATP [cytosol] + Mg [extracellular space] → ADP [cytosol] + Phosphate [cytosol] + H+ [cytosol] + Mg [cytosol]

47. magnesium transport in/out via permease (no H+) (rxn05616_c0), EC 1.A.35.-.-
   Mg [cytosol] ⇌ Mg [extracellular space]
   Genes: CJA_RS03765 and CJA_RS13705